1-acyl-sn-glycerol-3-phosphate acyltransferase alpha (gene AGPAT1, UniProt Q99943, HMDBP01581, locus 6p21.3); also called 1-AGP acyltransferase 1, 1-AGPAT 1, 1-acylglycerol-3-phosphate O-acyltransferase 1, LPAAT-alpha, Lysophosphatidic acid acyltransferase alpha, Protein G15 (part 61 of 96)

Organism: Homo sapiens

Pathways:
De Novo Triacylglycerol Biosynthesis TG(21:0/i-24:0/a-13:0) (SMP35994); De Novo Triacylglycerol Biosynthesis TG(21:0/i-24:0/a-15:0) (SMP35995); De Novo Triacylglycerol Biosynthesis TG(21:0/i-24:0/a-17:0) (SMP35996); De Novo Triacylglycerol Biosynthesis TG(21:0/i-24:0/a-21:0) (SMP35997); De Novo Triacylglycerol Biosynthesis TG(21:0/i-24:0/a-25:0) (SMP35998); De Novo Triacylglycerol Biosynthesis TG(21:0/i-24:0/i-12:0) (SMP35999); De Novo Triacylglycerol Biosynthesis TG(21:0/i-24:0/i-13:0) (SMP36000); De Novo Triacylglycerol Biosynthesis TG(21:0/i-24:0/i-14:0) (SMP36001); De Novo Triacylglycerol Biosynthesis TG(21:0/i-24:0/i-15:0) (SMP36002); De Novo Triacylglycerol Biosynthesis TG(21:0/i-24:0/i-16:0) (SMP36003); De Novo Triacylglycerol Biosynthesis TG(21:0/i-24:0/i-17:0) (SMP36004); De Novo Triacylglycerol Biosynthesis TG(21:0/i-24:0/i-18:0) (SMP36005); De Novo Triacylglycerol Biosynthesis TG(21:0/i-24:0/i-19:0) (SMP36006); De Novo Triacylglycerol Biosynthesis TG(21:0/i-24:0/i-20:0) (SMP36007); De Novo Triacylglycerol Biosynthesis TG(21:0/i-24:0/i-21:0) (SMP36008); De Novo Triacylglycerol Biosynthesis TG(21:0/i-24:0/i-22:0) (SMP36009); De Novo Triacylglycerol Biosynthesis TG(21:0/i-24:0/i-24:0) (SMP36010); De Novo Triacylglycerol Biosynthesis TG(22:0/10:0/10:0) (SMP26577); De Novo Triacylglycerol Biosynthesis TG(22:0/10:0/12:0) (SMP26496); De Novo Triacylglycerol Biosynthesis TG(22:0/10:0/13:0) (SMP26526); De Novo Triacylglycerol Biosynthesis TG(22:0/10:0/14:0) (SMP26607); De Novo Triacylglycerol Biosynthesis TG(22:0/10:0/15:0) (SMP26554); De Novo Triacylglycerol Biosynthesis TG(22:0/10:0/16:0) (SMP26530); De Novo Triacylglycerol Biosynthesis TG(22:0/10:0/17:0) (SMP26598); De Novo Triacylglycerol Biosynthesis TG(22:0/10:0/18:0) (SMP26610); De Novo Triacylglycerol Biosynthesis TG(22:0/10:0/19:0) (SMP26540); De Novo Triacylglycerol Biosynthesis TG(22:0/10:0/20:0) (SMP26553); De Novo Triacylglycerol Biosynthesis TG(22:0/10:0/21:0) (SMP26569); De Novo Triacylglycerol Biosynthesis TG(22:0/10:0/8:0) (SMP26525); De Novo Triacylglycerol Biosynthesis TG(22:0/10:0/a-13:0) (SMP36011); De Novo Triacylglycerol Biosynthesis TG(22:0/10:0/a-15:0) (SMP36012); De Novo Triacylglycerol Biosynthesis TG(22:0/10:0/a-17:0) (SMP36013); De Novo Triacylglycerol Biosynthesis TG(22:0/10:0/a-21:0) (SMP36014); De Novo Triacylglycerol Biosynthesis TG(22:0/10:0/a-25:0) (SMP36015); De Novo Triacylglycerol Biosynthesis TG(22:0/10:0/i-12:0) (SMP36016); De Novo Triacylglycerol Biosynthesis TG(22:0/10:0/i-13:0) (SMP36017); De Novo Triacylglycerol Biosynthesis TG(22:0/10:0/i-14:0) (SMP36018); De Novo Triacylglycerol Biosynthesis TG(22:0/10:0/i-15:0) (SMP36019); De Novo Triacylglycerol Biosynthesis TG(22:0/10:0/i-16:0) (SMP36020); De Novo Triacylglycerol Biosynthesis TG(22:0/10:0/i-17:0) (SMP36021); De Novo Triacylglycerol Biosynthesis TG(22:0/10:0/i-18:0) (SMP36022); De Novo Triacylglycerol Biosynthesis TG(22:0/10:0/i-19:0) (SMP36023); De Novo Triacylglycerol Biosynthesis TG(22:0/10:0/i-20:0) (SMP36024); De Novo Triacylglycerol Biosynthesis TG(22:0/10:0/i-21:0) (SMP36025); De Novo Triacylglycerol Biosynthesis TG(22:0/10:0/i-22:0) (SMP36026); De Novo Triacylglycerol Biosynthesis TG(22:0/10:0/i-24:0) (SMP36027); De Novo Triacylglycerol Biosynthesis TG(22:0/12:0/10:0) (SMP26623); De Novo Triacylglycerol Biosynthesis TG(22:0/12:0/12:0) (SMP26488); De Novo Triacylglycerol Biosynthesis TG(22:0/12:0/13:0) (SMP26485); De Novo Triacylglycerol Biosynthesis TG(22:0/12:0/14:0) (SMP26509); De Novo Triacylglycerol Biosynthesis TG(22:0/12:0/15:0) (SMP26532); De Novo Triacylglycerol Biosynthesis TG(22:0/12:0/16:0) (SMP26506); De Novo Triacylglycerol Biosynthesis TG(22:0/12:0/17:0) (SMP26620); De Novo Triacylglycerol Biosynthesis TG(22:0/12:0/18:0) (SMP26490); De Novo Triacylglycerol Biosynthesis TG(22:0/12:0/19:0) (SMP26545); De Novo Triacylglycerol Biosynthesis TG(22:0/12:0/20:0) (SMP26599); De Novo Triacylglycerol Biosynthesis TG(22:0/12:0/21:0) (SMP26578); De Novo Triacylglycerol Biosynthesis TG(22:0/12:0/8:0) (SMP26518); De Novo Triacylglycerol Biosynthesis TG(22:0/12:0/a-13:0) (SMP36028); De Novo Triacylglycerol Biosynthesis TG(22:0/12:0/a-15:0) (SMP36029); De Novo Triacylglycerol Biosynthesis TG(22:0/12:0/a-17:0) (SMP36030); De Novo Triacylglycerol Biosynthesis TG(22:0/12:0/a-21:0) (SMP36031); De Novo Triacylglycerol Biosynthesis TG(22:0/12:0/a-25:0) (SMP36032); De Novo Triacylglycerol Biosynthesis TG(22:0/12:0/i-12:0) (SMP36033); De Novo Triacylglycerol Biosynthesis TG(22:0/12:0/i-13:0) (SMP36034); De Novo Triacylglycerol Biosynthesis TG(22:0/12:0/i-14:0) (SMP36035); De Novo Triacylglycerol Biosynthesis TG(22:0/12:0/i-15:0) (SMP36036); De Novo Triacylglycerol Biosynthesis TG(22:0/12:0/i-16:0) (SMP36037); De Novo Triacylglycerol Biosynthesis TG(22:0/12:0/i-17:0) (SMP36038); De Novo Triacylglycerol Biosynthesis TG(22:0/12:0/i-18:0) (SMP36039); De Novo Triacylglycerol Biosynthesis TG(22:0/12:0/i-19:0) (SMP36040); De Novo Triacylglycerol Biosynthesis TG(22:0/12:0/i-20:0) (SMP36041); De Novo Triacylglycerol Biosynthesis TG(22:0/12:0/i-21:0) (SMP36042); De Novo Triacylglycerol Biosynthesis TG(22:0/12:0/i-22:0) (SMP36043); De Novo Triacylglycerol Biosynthesis TG(22:0/12:0/i-24:0) (SMP36044); De Novo Triacylglycerol Biosynthesis TG(22:0/13:0/10:0) (SMP26543); De Novo Triacylglycerol Biosynthesis TG(22:0/13:0/12:0) (SMP26552); De Novo Triacylglycerol Biosynthesis TG(22:0/13:0/13:0) (SMP26574); De Novo Triacylglycerol Biosynthesis TG(22:0/13:0/14:0) (SMP26538); De Novo Triacylglycerol Biosynthesis TG(22:0/13:0/15:0) (SMP26541); De Novo Triacylglycerol Biosynthesis TG(22:0/13:0/16:0) (SMP26548); De Novo Triacylglycerol Biosynthesis TG(22:0/13:0/17:0) (SMP26516); De Novo Triacylglycerol Biosynthesis TG(22:0/13:0/18:0) (SMP26508); De Novo Triacylglycerol Biosynthesis TG(22:0/13:0/19:0) (SMP26481); De Novo Triacylglycerol Biosynthesis TG(22:0/13:0/20:0) (SMP26601); De Novo Triacylglycerol Biosynthesis TG(22:0/13:0/21:0) (SMP26531); De Novo Triacylglycerol Biosynthesis TG(22:0/13:0/8:0) (SMP26503); De Novo Triacylglycerol Biosynthesis TG(22:0/13:0/a-13:0) (SMP36045); De Novo Triacylglycerol Biosynthesis TG(22:0/13:0/a-15:0) (SMP36046); De Novo Triacylglycerol Biosynthesis TG(22:0/13:0/a-17:0) (SMP36047); De Novo Triacylglycerol Biosynthesis TG(22:0/13:0/a-21:0) (SMP36048); De Novo Triacylglycerol Biosynthesis TG(22:0/13:0/a-25:0) (SMP36049); De Novo Triacylglycerol Biosynthesis TG(22:0/13:0/i-12:0) (SMP36050); De Novo Triacylglycerol Biosynthesis TG(22:0/13:0/i-13:0) (SMP36051); De Novo Triacylglycerol Biosynthesis TG(22:0/13:0/i-14:0) (SMP36052); De Novo Triacylglycerol Biosynthesis TG(22:0/13:0/i-15:0) (SMP36053); De Novo Triacylglycerol Biosynthesis TG(22:0/13:0/i-16:0) (SMP36054); De Novo Triacylglycerol Biosynthesis TG(22:0/13:0/i-17:0) (SMP36055); De Novo Triacylglycerol Biosynthesis TG(22:0/13:0/i-18:0) (SMP36056); De Novo Triacylglycerol Biosynthesis TG(22:0/13:0/i-19:0) (SMP36057); De Novo Triacylglycerol Biosynthesis TG(22:0/13:0/i-20:0) (SMP36058); De Novo Triacylglycerol Biosynthesis TG(22:0/13:0/i-21:0) (SMP36059); De Novo Triacylglycerol Biosynthesis TG(22:0/13:0/i-22:0) (SMP36060); De Novo Triacylglycerol Biosynthesis TG(22:0/13:0/i-24:0) (SMP36061); De Novo Triacylglycerol Biosynthesis TG(22:0/14:0/10:0) (SMP26605); De Novo Triacylglycerol Biosynthesis TG(22:0/14:0/12:0) (SMP26602); De Novo Triacylglycerol Biosynthesis TG(22:0/14:0/13:0) (SMP26523); De Novo Triacylglycerol Biosynthesis TG(22:0/14:0/14:0) (SMP26597); De Novo Triacylglycerol Biosynthesis TG(22:0/14:0/14:1(9Z)) (SMP19480); De Novo Triacylglycerol Biosynthesis TG(22:0/14:0/15:0) (SMP26571); De Novo Triacylglycerol Biosynthesis TG(22:0/14:0/16:0) (SMP26570); De Novo Triacylglycerol Biosynthesis TG(22:0/14:0/16:1(9Z)) (SMP19481); De Novo Triacylglycerol Biosynthesis TG(22:0/14:0/17:0) (SMP26592); De Novo Triacylglycerol Biosynthesis TG(22:0/14:0/18:0) (SMP26606); De Novo Triacylglycerol Biosynthesis TG(22:0/14:0/18:1(11Z)) (SMP19482); De Novo Triacylglycerol Biosynthesis TG(22:0/14:0/18:1(9Z)) (SMP19483); De Novo Triacylglycerol Biosynthesis TG(22:0/14:0/18:2(9Z,12Z)) (SMP19488); De Novo Triacylglycerol Biosynthesis TG(22:0/14:0/18:3(6Z,9Z,12Z)) (SMP19489); De Novo Triacylglycerol Biosynthesis TG(22:0/14:0/18:3(9Z,12Z,15Z)) (SMP19494); De Novo Triacylglycerol Biosynthesis TG(22:0/14:0/18:4(6Z,9Z,12Z,15Z)) (SMP19495); De Novo Triacylglycerol Biosynthesis TG(22:0/14:0/19:0) (SMP26487); De Novo Triacylglycerol Biosynthesis TG(22:0/14:0/20:0) (SMP26573); De Novo Triacylglycerol Biosynthesis TG(22:0/14:0/20:1(11Z)) (SMP19484); De Novo Triacylglycerol Biosynthesis TG(22:0/14:0/20:2(11Z,14Z)) (SMP36062); De Novo Triacylglycerol Biosynthesis TG(22:0/14:0/20:3(5Z,8Z,11Z)) (SMP19485); De Novo Triacylglycerol Biosynthesis TG(22:0/14:0/20:3(8Z,11Z,14Z)) (SMP36063); De Novo Triacylglycerol Biosynthesis TG(22:0/14:0/20:4(5Z,8Z,11Z,14Z)) (SMP19490); De Novo Triacylglycerol Biosynthesis TG(22:0/14:0/20:4(8Z,11Z,14Z,17Z)) (SMP19496); De Novo Triacylglycerol Biosynthesis TG(22:0/14:0/20:5(5Z,8Z,11Z,14Z,17Z)) (SMP19497); De Novo Triacylglycerol Biosynthesis TG(22:0/14:0/21:0) (SMP26595); De Novo Triacylglycerol Biosynthesis TG(22:0/14:0/22:0) (SMP19478); De Novo Triacylglycerol Biosynthesis TG(22:0/14:0/22:1(13Z)) (SMP19486); De Novo Triacylglycerol Biosynthesis TG(22:0/14:0/22:2(13Z,16Z)) (SMP19491); De Novo Triacylglycerol Biosynthesis TG(22:0/14:0/22:4(7Z,10Z,13Z,16Z)) (SMP19492); De Novo Triacylglycerol Biosynthesis TG(22:0/14:0/22:5(4Z,7Z,10Z,13Z,16Z)) (SMP19493); De Novo Triacylglycerol Biosynthesis TG(22:0/14:0/22:5(7Z,10Z,13Z,16Z,19Z)) (SMP19498); De Novo Triacylglycerol Biosynthesis TG(22:0/14:0/22:6(4Z,7Z,10Z,13Z,16Z,19Z)) (SMP19499); De Novo Triacylglycerol Biosynthesis TG(22:0/14:0/24:0) (SMP19479); De Novo Triacylglycerol Biosynthesis TG(22:0/14:0/24:1(15Z)) (SMP19487); De Novo Triacylglycerol Biosynthesis TG(22:0/14:0/8:0) (SMP26560); De Novo Triacylglycerol Biosynthesis TG(22:0/14:0/a-13:0) (SMP36064); De Novo Triacylglycerol Biosynthesis TG(22:0/14:0/a-15:0) (SMP36065); De Novo Triacylglycerol Biosynthesis TG(22:0/14:0/a-17:0) (SMP36066); De Novo Triacylglycerol Biosynthesis TG(22:0/14:0/a-21:0) (SMP36067); De Novo Triacylglycerol Biosynthesis TG(22:0/14:0/a-25:0) (SMP36068); De Novo Triacylglycerol Biosynthesis TG(22:0/14:0/i-12:0) (SMP36069); De Novo Triacylglycerol Biosynthesis TG(22:0/14:0/i-13:0) (SMP36070); De Novo Triacylglycerol Biosynthesis TG(22:0/14:0/i-14:0) (SMP36071); De Novo Triacylglycerol Biosynthesis TG(22:0/14:0/i-15:0) (SMP36072); De Novo Triacylglycerol Biosynthesis TG(22:0/14:0/i-16:0) (SMP36073); De Novo Triacylglycerol Biosynthesis TG(22:0/14:0/i-17:0) (SMP36074); De Novo Triacylglycerol Biosynthesis TG(22:0/14:0/i-18:0) (SMP36075); De Novo Triacylglycerol Biosynthesis TG(22:0/14:0/i-19:0) (SMP36076); De Novo Triacylglycerol Biosynthesis TG(22:0/14:0/i-20:0) (SMP36077); De Novo Triacylglycerol Biosynthesis TG(22:0/14:0/i-21:0) (SMP36078); De Novo Triacylglycerol Biosynthesis TG(22:0/14:0/i-22:0) (SMP36079); De Novo Triacylglycerol Biosynthesis TG(22:0/14:0/i-24:0) (SMP36080); De Novo Triacylglycerol Biosynthesis TG(22:0/14:1(9Z)/14:1(9Z)) (SMP19634); De Novo Triacylglycerol Biosynthesis TG(22:0/14:1(9Z)/16:1(9Z)) (SMP19635); De Novo Triacylglycerol Biosynthesis TG(22:0/14:1(9Z)/18:1(11Z)) (SMP19636); De Novo Triacylglycerol Biosynthesis TG(22:0/14:1(9Z)/18:1(9Z)) (SMP19637); De Novo Triacylglycerol Biosynthesis TG(22:0/14:1(9Z)/18:2(9Z,12Z)) (SMP19642); De Novo Triacylglycerol Biosynthesis TG(22:0/14:1(9Z)/18:3(6Z,9Z,12Z)) (SMP19643); De Novo Triacylglycerol Biosynthesis TG(22:0/14:1(9Z)/18:3(9Z,12Z,15Z)) (SMP19648); De Novo Triacylglycerol Biosynthesis TG(22:0/14:1(9Z)/18:4(6Z,9Z,12Z,15Z)) (SMP19649); De Novo Triacylglycerol Biosynthesis TG(22:0/14:1(9Z)/20:1(11Z)) (SMP19638); De Novo Triacylglycerol Biosynthesis TG(22:0/14:1(9Z)/20:2(11Z,14Z)) (SMP36081); De Novo Triacylglycerol Biosynthesis TG(22:0/14:1(9Z)/20:3(5Z,8Z,11Z)) (SMP19639); De Novo Triacylglycerol Biosynthesis TG(22:0/14:1(9Z)/20:3(8Z,11Z,14Z)) (SMP36082); De Novo Triacylglycerol Biosynthesis TG(22:0/14:1(9Z)/20:4(5Z,8Z,11Z,14Z)) (SMP19644); De Novo Triacylglycerol Biosynthesis TG(22:0/14:1(9Z)/20:4(8Z,11Z,14Z,17Z)) (SMP19650); De Novo Triacylglycerol Biosynthesis TG(22:0/14:1(9Z)/20:5(5Z,8Z,11Z,14Z,17Z)) (SMP19651); De Novo Triacylglycerol Biosynthesis TG(22:0/14:1(9Z)/22:0) (SMP19632); De Novo Triacylglycerol Biosynthesis TG(22:0/14:1(9Z)/22:1(13Z)) (SMP19640); De Novo Triacylglycerol Biosynthesis TG(22:0/14:1(9Z)/22:2(13Z,16Z)) (SMP19645); De Novo Triacylglycerol Biosynthesis TG(22:0/14:1(9Z)/22:4(7Z,10Z,13Z,16Z)) (SMP19646); De Novo Triacylglycerol Biosynthesis TG(22:0/14:1(9Z)/22:5(4Z,7Z,10Z,13Z,16Z)) (SMP19647); De Novo Triacylglycerol Biosynthesis TG(22:0/14:1(9Z)/22:5(7Z,10Z,13Z,16Z,19Z)) (SMP19652); De Novo Triacylglycerol Biosynthesis TG(22:0/14:1(9Z)/22:6(4Z,7Z,10Z,13Z,16Z,19Z)) (SMP19653); De Novo Triacylglycerol Biosynthesis TG(22:0/14:1(9Z)/24:0) (SMP19633); De Novo Triacylglycerol Biosynthesis TG(22:0/14:1(9Z)/24:1(15Z)) (SMP19641); De Novo Triacylglycerol Biosynthesis TG(22:0/15:0/10:0) (SMP26529); De Novo Triacylglycerol Biosynthesis TG(22:0/15:0/12:0) (SMP26539); De Novo Triacylglycerol Biosynthesis TG(22:0/15:0/13:0) (SMP26589); De Novo Triacylglycerol Biosynthesis TG(22:0/15:0/14:0) (SMP26519); De Novo Triacylglycerol Biosynthesis TG(22:0/15:0/14:1(9Z)) (SMP19502); De Novo Triacylglycerol Biosynthesis TG(22:0/15:0/15:0) (SMP26594); De Novo Triacylglycerol Biosynthesis TG(22:0/15:0/16:0) (SMP26588); De Novo Triacylglycerol Biosynthesis TG(22:0/15:0/16:1(9Z)) (SMP19503); De Novo Triacylglycerol Biosynthesis TG(22:0/15:0/17:0) (SMP26591); De Novo Triacylglycerol Biosynthesis TG(22:0/15:0/18:0) (SMP26614); De Novo Triacylglycerol Biosynthesis TG(22:0/15:0/18:1(11Z)) (SMP19504); De Novo Triacylglycerol Biosynthesis TG(22:0/15:0/18:1(9Z)) (SMP19505); De Novo Triacylglycerol Biosynthesis TG(22:0/15:0/18:2(9Z,12Z)) (SMP19510); De Novo Triacylglycerol Biosynthesis TG(22:0/15:0/18:3(6Z,9Z,12Z)) (SMP19511); De Novo Triacylglycerol Biosynthesis TG(22:0/15:0/18:3(9Z,12Z,15Z)) (SMP19516); De Novo Triacylglycerol Biosynthesis TG(22:0/15:0/18:4(6Z,9Z,12Z,15Z)) (SMP19517); De Novo Triacylglycerol Biosynthesis TG(22:0/15:0/19:0) (SMP26564); De Novo Triacylglycerol Biosynthesis TG(22:0/15:0/20:0) (SMP26615); De Novo Triacylglycerol Biosynthesis TG(22:0/15:0/20:1(11Z)) (SMP19506); De Novo Triacylglycerol Biosynthesis TG(22:0/15:0/20:2(11Z,14Z)) (SMP36083); De Novo Triacylglycerol Biosynthesis TG(22:0/15:0/20:3(5Z,8Z,11Z)) (SMP19507); De Novo Triacylglycerol Biosynthesis TG(22:0/15:0/20:3(8Z,11Z,14Z)) (SMP36084); De Novo Triacylglycerol Biosynthesis TG(22:0/15:0/20:4(5Z,8Z,11Z,14Z)) (SMP19512); De Novo Triacylglycerol Biosynthesis TG(22:0/15:0/20:4(8Z,11Z,14Z,17Z)) (SMP19518); De Novo Triacylglycerol Biosynthesis TG(22:0/15:0/20:5(5Z,8Z,11Z,14Z,17Z)) (SMP19519); De Novo Triacylglycerol Biosynthesis TG(22:0/15:0/21:0) (SMP26593); De Novo Triacylglycerol Biosynthesis TG(22:0/15:0/22:0) (SMP19500); De Novo Triacylglycerol Biosynthesis TG(22:0/15:0/22:1(13Z)) (SMP19508); De Novo Triacylglycerol Biosynthesis TG(22:0/15:0/22:2(13Z,16Z)) (SMP19513); De Novo Triacylglycerol Biosynthesis TG(22:0/15:0/22:4(7Z,10Z,13Z,16Z)) (SMP19514); De Novo Triacylglycerol Biosynthesis TG(22:0/15:0/22:5(4Z,7Z,10Z,13Z,16Z)) (SMP19515); De Novo Triacylglycerol Biosynthesis TG(22:0/15:0/22:5(7Z,10Z,13Z,16Z,19Z)) (SMP19520); De Novo Triacylglycerol Biosynthesis TG(22:0/15:0/22:6(4Z,7Z,10Z,13Z,16Z,19Z)) (SMP19521); De Novo Triacylglycerol Biosynthesis TG(22:0/15:0/24:0) (SMP19501); De Novo Triacylglycerol Biosynthesis TG(22:0/15:0/24:1(15Z)) (SMP19509); De Novo Triacylglycerol Biosynthesis TG(22:0/15:0/8:0) (SMP26499); De Novo Triacylglycerol Biosynthesis TG(22:0/15:0/a-13:0) (SMP36085); De Novo Triacylglycerol Biosynthesis TG(22:0/15:0/a-15:0) (SMP36086); De Novo Triacylglycerol Biosynthesis TG(22:0/15:0/a-17:0) (SMP36087); De Novo Triacylglycerol Biosynthesis TG(22:0/15:0/a-21:0) (SMP36088); De Novo Triacylglycerol Biosynthesis TG(22:0/15:0/a-25:0) (SMP36089); De Novo Triacylglycerol Biosynthesis TG(22:0/15:0/i-12:0) (SMP36090); De Novo Triacylglycerol Biosynthesis TG(22:0/15:0/i-13:0) (SMP36091); De Novo Triacylglycerol Biosynthesis TG(22:0/15:0/i-14:0) (SMP36092); De Novo Triacylglycerol Biosynthesis TG(22:0/15:0/i-15:0) (SMP36093); De Novo Triacylglycerol Biosynthesis TG(22:0/15:0/i-16:0) (SMP36094); De Novo Triacylglycerol Biosynthesis TG(22:0/15:0/i-17:0) (SMP36095); De Novo Triacylglycerol Biosynthesis TG(22:0/15:0/i-18:0) (SMP36096); De Novo Triacylglycerol Biosynthesis TG(22:0/15:0/i-19:0) (SMP36097); De Novo Triacylglycerol Biosynthesis TG(22:0/15:0/i-20:0) (SMP36098); De Novo Triacylglycerol Biosynthesis TG(22:0/15:0/i-21:0) (SMP36099); De Novo Triacylglycerol Biosynthesis TG(22:0/15:0/i-22:0) (SMP36100); De Novo Triacylglycerol Biosynthesis TG(22:0/15:0/i-24:0) (SMP36101); De Novo Triacylglycerol Biosynthesis TG(22:0/16:0/10:0) (SMP26486); De Novo Triacylglycerol Biosynthesis TG(22:0/16:0/12:0) (SMP26489); De Novo Triacylglycerol Biosynthesis TG(22:0/16:0/13:0) (SMP26579); De Novo Triacylglycerol Biosynthesis TG(22:0/16:0/14:0) (SMP26521); De Novo Triacylglycerol Biosynthesis TG(22:0/16:0/14:1(9Z)) (SMP19524); De Novo Triacylglycerol Biosynthesis TG(22:0/16:0/15:0) (SMP26504); De Novo Triacylglycerol Biosynthesis TG(22:0/16:0/16:0) (SMP26555); De Novo Triacylglycerol Biosynthesis TG(22:0/16:0/16:1(9Z)) (SMP19525); De Novo Triacylglycerol Biosynthesis TG(22:0/16:0/17:0) (SMP26627); De Novo Triacylglycerol Biosynthesis TG(22:0/16:0/18:0) (SMP26617); De Novo Triacylglycerol Biosynthesis TG(22:0/16:0/18:1(11Z)) (SMP19526); De Novo Triacylglycerol Biosynthesis TG(22:0/16:0/18:1(9Z)) (SMP19527); De Novo Triacylglycerol Biosynthesis TG(22:0/16:0/18:2(9Z,12Z)) (SMP19532); De Novo Triacylglycerol Biosynthesis TG(22:0/16:0/18:3(6Z,9Z,12Z)) (SMP19533); De Novo Triacylglycerol Biosynthesis TG(22:0/16:0/18:3(9Z,12Z,15Z)) (SMP19538); De Novo Triacylglycerol Biosynthesis TG(22:0/16:0/18:4(6Z,9Z,12Z,15Z)) (SMP19539); De Novo Triacylglycerol Biosynthesis TG(22:0/16:0/19:0) (SMP26585); De Novo Triacylglycerol Biosynthesis TG(22:0/16:0/20:0) (SMP26524); De Novo Triacylglycerol Biosynthesis TG(22:0/16:0/20:1(11Z)) (SMP19528); De Novo Triacylglycerol Biosynthesis TG(22:0/16:0/20:2(11Z,14Z)) (SMP36102); De Novo Triacylglycerol Biosynthesis TG(22:0/16:0/20:3(5Z,8Z,11Z)) (SMP19529); De Novo Triacylglycerol Biosynthesis TG(22:0/16:0/20:3(8Z,11Z,14Z)) (SMP36103); De Novo Triacylglycerol Biosynthesis TG(22:0/16:0/20:4(5Z,8Z,11Z,14Z)) (SMP19534); De Novo Triacylglycerol Biosynthesis TG(22:0/16:0/20:4(8Z,11Z,14Z,17Z)) (SMP19540); De Novo Triacylglycerol Biosynthesis TG(22:0/16:0/20:5(5Z,8Z,11Z,14Z,17Z)) (SMP19541); De Novo Triacylglycerol Biosynthesis TG(22:0/16:0/21:0) (SMP26629); De Novo Triacylglycerol Biosynthesis TG(22:0/16:0/22:0) (SMP19522); De Novo Triacylglycerol Biosynthesis TG(22:0/16:0/22:1(13Z)) (SMP19530); De Novo Triacylglycerol Biosynthesis TG(22:0/16:0/22:2(13Z,16Z)) (SMP19535); De Novo Triacylglycerol Biosynthesis TG(22:0/16:0/22:4(7Z,10Z,13Z,16Z)) (SMP19536); De Novo Triacylglycerol Biosynthesis TG(22:0/16:0/22:5(4Z,7Z,10Z,13Z,16Z)) (SMP19537); De Novo Triacylglycerol Biosynthesis TG(22:0/16:0/22:5(7Z,10Z,13Z,16Z,19Z)) (SMP19542); De Novo Triacylglycerol Biosynthesis TG(22:0/16:0/22:6(4Z,7Z,10Z,13Z,16Z,19Z)) (SMP19543); De Novo Triacylglycerol Biosynthesis TG(22:0/16:0/24:0) (SMP19523); De Novo Triacylglycerol Biosynthesis TG(22:0/16:0/24:1(15Z)) (SMP19531); De Novo Triacylglycerol Biosynthesis TG(22:0/16:0/8:0) (SMP26547); De Novo Triacylglycerol Biosynthesis TG(22:0/16:0/a-13:0) (SMP36104); De Novo Triacylglycerol Biosynthesis TG(22:0/16:0/a-15:0) (SMP36105); De Novo Triacylglycerol Biosynthesis TG(22:0/16:0/a-17:0) (SMP36106); De Novo Triacylglycerol Biosynthesis TG(22:0/16:0/a-21:0) (SMP36107); De Novo Triacylglycerol Biosynthesis TG(22:0/16:0/a-25:0) (SMP36108); De Novo Triacylglycerol Biosynthesis TG(22:0/16:0/i-12:0) (SMP36109); De Novo Triacylglycerol Biosynthesis TG(22:0/16:0/i-13:0) (SMP36110); De Novo Triacylglycerol Biosynthesis TG(22:0/16:0/i-14:0) (SMP36111); De Novo Triacylglycerol Biosynthesis TG(22:0/16:0/i-15:0) (SMP36112); De Novo Triacylglycerol Biosynthesis TG(22:0/16:0/i-16:0) (SMP36113); De Novo Triacylglycerol Biosynthesis TG(22:0/16:0/i-17:0) (SMP36114); De Novo Triacylglycerol Biosynthesis TG(22:0/16:0/i-18:0) (SMP36115); De Novo Triacylglycerol Biosynthesis TG(22:0/16:0/i-19:0) (SMP36116); De Novo Triacylglycerol Biosynthesis TG(22:0/16:0/i-20:0) (SMP36117); De Novo Triacylglycerol Biosynthesis TG(22:0/16:0/i-21:0) (SMP36118); De Novo Triacylglycerol Biosynthesis TG(22:0/16:0/i-22:0) (SMP36119); De Novo Triacylglycerol Biosynthesis TG(22:0/16:0/i-24:0) (SMP36120); De Novo Triacylglycerol Biosynthesis TG(22:0/16:1(9Z)/14:1(9Z)) (SMP19656); De Novo Triacylglycerol Biosynthesis TG(22:0/16:1(9Z)/16:1(9Z)) (SMP19657); De Novo Triacylglycerol Biosynthesis TG(22:0/16:1(9Z)/18:1(11Z)) (SMP19658); De Novo Triacylglycerol Biosynthesis TG(22:0/16:1(9Z)/18:1(9Z)) (SMP19659); De Novo Triacylglycerol Biosynthesis TG(22:0/16:1(9Z)/18:2(9Z,12Z)) (SMP19664); De Novo Triacylglycerol Biosynthesis TG(22:0/16:1(9Z)/18:3(6Z,9Z,12Z)) (SMP19665); De Novo Triacylglycerol Biosynthesis TG(22:0/16:1(9Z)/18:3(9Z,12Z,15Z)) (SMP19670); De Novo Triacylglycerol Biosynthesis TG(22:0/16:1(9Z)/18:4(6Z,9Z,12Z,15Z)) (SMP19671); De Novo Triacylglycerol Biosynthesis TG(22:0/16:1(9Z)/20:1(11Z)) (SMP19660); De Novo Triacylglycerol Biosynthesis TG(22:0/16:1(9Z)/20:2(11Z,14Z)) (SMP36121); De Novo Triacylglycerol Biosynthesis TG(22:0/16:1(9Z)/20:3(5Z,8Z,11Z)) (SMP19661); De Novo Triacylglycerol Biosynthesis TG(22:0/16:1(9Z)/20:3(8Z,11Z,14Z)) (SMP36122); De Novo Triacylglycerol Biosynthesis TG(22:0/16:1(9Z)/20:4(5Z,8Z,11Z,14Z)) (SMP19666); De Novo Triacylglycerol Biosynthesis TG(22:0/16:1(9Z)/20:4(8Z,11Z,14Z,17Z)) (SMP19672); De Novo Triacylglycerol Biosynthesis TG(22:0/16:1(9Z)/20:5(5Z,8Z,11Z,14Z,17Z)) (SMP19673); De Novo Triacylglycerol Biosynthesis TG(22:0/16:1(9Z)/22:0) (SMP19654); De Novo Triacylglycerol Biosynthesis TG(22:0/16:1(9Z)/22:1(13Z)) (SMP19662); De Novo Triacylglycerol Biosynthesis TG(22:0/16:1(9Z)/22:2(13Z,16Z)) (SMP19667); De Novo Triacylglycerol Biosynthesis TG(22:0/16:1(9Z)/22:4(7Z,10Z,13Z,16Z)) (SMP19668); De Novo Triacylglycerol Biosynthesis TG(22:0/16:1(9Z)/22:5(4Z,7Z,10Z,13Z,16Z)) (SMP19669); De Novo Triacylglycerol Biosynthesis TG(22:0/16:1(9Z)/22:5(7Z,10Z,13Z,16Z,19Z)) (SMP19674); De Novo Triacylglycerol Biosynthesis TG(22:0/16:1(9Z)/22:6(4Z,7Z,10Z,13Z,16Z,19Z)) (SMP19675); De Novo Triacylglycerol Biosynthesis TG(22:0/16:1(9Z)/24:0) (SMP19655); De Novo Triacylglycerol Biosynthesis TG(22:0/16:1(9Z)/24:1(15Z)) (SMP19663); De Novo Triacylglycerol Biosynthesis TG(22:0/17:0/10:0) (SMP26586); De Novo Triacylglycerol Biosynthesis TG(22:0/17:0/12:0) (SMP26482); De Novo Triacylglycerol Biosynthesis TG(22:0/17:0/13:0) (SMP26581); De Novo Triacylglycerol Biosynthesis TG(22:0/17:0/14:0) (SMP26510); De Novo Triacylglycerol Biosynthesis TG(22:0/17:0/15:0) (SMP26568); De Novo Triacylglycerol Biosynthesis TG(22:0/17:0/16:0) (SMP26507); De Novo Triacylglycerol Biosynthesis TG(22:0/17:0/17:0) (SMP26549); De Novo Triacylglycerol Biosynthesis TG(22:0/17:0/18:0) (SMP26609); De Novo Triacylglycerol Biosynthesis TG(22:0/17:0/19:0) (SMP26544)